P2_E9 (Mvgnu/glyclact): Glycine and Serine Metabolism
Organism: an organism or community that the file does not name
10 reactions and 16 genes.
The model file names no subsystems; reactions are grouped by the subsystem or pathway that their identifiers have in BiGG, VMH, KEGG or MetaCyc, so a group may be only a fragment of its pathway.

1. D-serine dehydrogenase (DSERDHr)
   NADP+ + D-Serine <=> 2-Aminomalonate semialdehyde + H+ + NADPH  (cytosol)
   Genes: OECLPOMC_02037 or OECLPOMC_02076

2. L-serine dehydrogenase (LSERDHr), EC 1.1.1.276
   NADP+ + L-Serine <=> 2-Aminomalonate semialdehyde + H+ + NADPH  (cytosol)
   Genes: OECLPOMC_00687 or OECLPOMC_02037 or OECLPOMC_02076

3. Glycerate kinase (GLYCK2), EC 2.7.1.165, 2.7.1.31
   ATP + (R)-Glycerate => D-Glycerate 2-phosphate + ADP + H+  (cytosol)
   Genes: OECLPOMC_00189 or OECLPOMC_01127

4. Phosphoglycerate dehydrogenase (PGCD), EC 1.1.1.95
   3-Phospho-D-glycerate + NAD+ => 3-Phosphohydroxypyruvate + H+ + NADH  (cytosol)
   Genes: OECLPOMC_00994 or (OECLPOMC_00195 and OECLPOMC_01497)

5. Phosphoserine transaminase (PSERT), EC 2.6.1.52
   3-Phosphohydroxypyruvate + L-Glutamate => 2-Oxoglutarate + O-Phospho-L-serine  (cytosol)
   Genes: OECLPOMC_00413

6. Phosphoserine phosphatase (L-serine) (PSP_L), EC 3.1.3.3
   H2O + O-Phospho-L-serine => Phosphate + L-Serine  (cytosol)
   Genes: OECLPOMC_02119 or (OECLPOMC_01564 and OECLPOMC_02119)

7. Glycine hydroxymethyltransferase, reversible (GHMT2r), EC 2.1.2.1
   L-Serine + 5,6,7,8-Tetrahydrofolate <=> Glycine + H2O + 5,10-Methylenetetrahydrofolate  (cytosol)
   Genes: OECLPOMC_01094

8. L-serine deaminase (SERD_L), EC 4.3.1.15, 4.3.1.17, 4.3.1.19
   L-Serine => Ammonium + Pyruvate  (cytosol)
   Genes: OECLPOMC_01278

9. Sarcosine oxidase (SARCOX), EC 1.5.3.1
   H2O + O2 + Sarcosine => Formaldehyde + Glycine + Hydrogen peroxide  (cytosol)
   Genes: OECLPOMC_00900

10. L-threonine dehydrogenase (THRD), EC 1.1.1.103
   NAD+ + L-Threonine => L-2-Amino-3-oxobutanoate + H+ + NADH  (cytosol)
   Genes: OECLPOMC_00898 or OECLPOMC_00988

Genes: OECLPOMC_02037, OECLPOMC_02076, OECLPOMC_01094, OECLPOMC_00189, OECLPOMC_01127, OECLPOMC_00687, OECLPOMC_00994, OECLPOMC_00195, OECLPOMC_01497, OECLPOMC_00413, OECLPOMC_02119, OECLPOMC_01564, OECLPOMC_00900, OECLPOMC_01278, OECLPOMC_00898, OECLPOMC_00988